KBase model GCF_000238255.3: Pantothenate and CoA biosynthesis
Organism: Pseudoalteromonas spongiae UST010723-006
11 reactions and 9 genes.
The model file names no subsystems; reactions are grouped by the subsystem or pathway that their identifiers have in BiGG, VMH, KEGG or MetaCyc, so a group may be only a fragment of its pathway.

1. [Acyl-carrier-protein] 4'-pantetheine-phosphohydrolase, EC 3.1.4.14
   H2O + ACP <=> 2 H+ + Phosphopantetheine + apo-ACP  (cytosol)
   Genes: PSPO_RS14025

2. ATP:pantetheine-4'-phosphate adenylyltransferase, EC 2.7.7.3
   ATP + Phosphopantetheine <=> PPi + Dephospho-CoA  (cytosol)
   Genes: PSPO_RS03280

3. ATP:dephospho-CoA 3'-phosphotransferase, EC 2.7.1.24
   ATP + Dephospho-CoA => ADP + CoA + H+  (cytosol)
   Genes: PSPO_RS10610

4. ATP:pantothenate 4'-phosphotransferase, EC 2.7.1.33
   ATP + PAN <=> ADP + H+ + 4-phosphopantothenate  (cytosol)
   Genes: PSPO_RS00600

5. (R)-4'-Phosphopantothenate:L-cysteine ligase, EC 6.3.2.5
   CTP + L-Cysteine + 4-phosphopantothenate => PPi + CMP + 2 H+ + (R)-4'-Phosphopantothenoyl-L-cysteine  (cytosol)
   Genes: PSPO_RS11510

6. N-[(R)-4'-Phosphopantothenoyl]-L-cysteine carboxy-lyase, EC 4.1.1.36
   H+ + (R)-4'-Phosphopantothenoyl-L-cysteine => CO2 + Phosphopantetheine  (cytosol)
   Genes: PSPO_RS11510

7. (R)-4'-Phosphopantothenate:L-cysteine ligase, EC 6.3.2.5, 6.3.2.51
   ATP + L-Cysteine + 4-phosphopantothenate => PPi + AMP + 2 H+ + (R)-4'-Phosphopantothenoyl-L-cysteine  (cytosol)
   Genes: PSPO_RS11510

8. (R)-Pantoate:NADP+ 2-oxidoreductase, EC 1.1.1.169
   NADP + Pantoate <=> NADPH + H+ + 2-Dehydropantoate  (cytosol)
   Genes: PSPO_RS05065 or PSPO_RS12190

9. 5,10-Methylenetetrahydrofolate:3-methyl-2-oxobutanoate hydroxymethyltransferase, EC 2.1.2.11
   H2O + 3-Methyl-2-oxobutanoate + 5-10-Methylenetetrahydrofolate <=> Tetrahydrofolate + 2-Dehydropantoate  (cytosol)
   Genes: PSPO_RS02625

10. 2,3-Dihydroxy-3-methylbutanoate:NADP+ oxidoreductase (isomerizing), EC 1.1.1.86
   NADPH + H+ + ALCTT <=> NADP + 2,3-Dihydroxy-isovalerate  (cytosol)
   Genes: PSPO_RS05065

11. 2,3-Dihydroxy-3-methylbutanoate hydro-lyase, EC 4.2.1.9
   2,3-Dihydroxy-isovalerate => H2O + 3-Methyl-2-oxobutanoate  (cytosol)
   Genes: PSPO_RS12870